Metabolism of xenobiotics by cytochrome P450 in Homo sapiens (part 1 of 2)
Subsystem of ecModel_batch (SysBioChalmers/EnzymeConstrained_humanModels), a genome-scale metabolic model of Homo sapiens. It holds 320 reactions and 36 genes.

1. (arm)
   benzo[a]pyrene + H+ + NADPH + O2 -> pmet_HMR_6992  (cytosol)
   Genes: CYP1B1 or CYP1A1

2. (No1)
   2.1786e-05 prot_Q16678 [extracellular] + pmet_HMR_6992 [cytosol] -> benzo[a]pyrene-9,10-oxide [cytosol] + H2O [cytosol] + NADP+ [cytosol]
   Genes: CYP1B1

3. HMR_6997
   benzo[a]pyrene-9,10-oxide -> 9-hydroxybenzo[a]pyrene  (cytosol)

4. (arm)
   9-hydroxybenzo[a]pyrene + H+ + NADPH + O2 -> pmet_HMR_7000  (cytosol)
   Genes: CYP1B1 or CYP1A1

5. (No1)
   2.1786e-05 prot_Q16678 [extracellular] + pmet_HMR_7000 [cytosol] -> 9-hydroxybenzo[a]pyrene-4,5-oxide [cytosol] + H2O [cytosol] + NADP+ [cytosol]
   Genes: CYP1B1

6. (No2)
   2.1786e-05 prot_P04798 [extracellular] + pmet_HMR_7000 [cytosol] -> 9-hydroxybenzo[a]pyrene-4,5-oxide [cytosol] + H2O [cytosol] + NADP+ [cytosol]
   Genes: CYP1A1

7. (No2)
   2.1786e-05 prot_P04798 [extracellular] + pmet_HMR_6992 [cytosol] -> benzo[a]pyrene-9,10-oxide [cytosol] + H2O [cytosol] + NADP+ [cytosol]
   Genes: CYP1A1

8. (arm)
   benzo[a]pyrene + H+ + NADPH + O2 -> pmet_HMR_6993  (cytosol)
   Genes: CYP1B1 or CYP1A1

9. (No1)
   2.1786e-05 prot_Q16678 [extracellular] + pmet_HMR_6993 [cytosol] -> benzo[a]pyrene-7,8-oxide [cytosol] + H2O [cytosol] + NADP+ [cytosol]
   Genes: CYP1B1

10. (No1)
   benzo[a]pyrene-7,8-oxide [cytosol] + H2O [cytosol] + 0.00020745 prot_P07099 [extracellular] -> benzo[a]pyrene-7,8-diol [cytosol]
   Genes: EPHX1

11. (arm)
   benzo[a]pyrene-7,8-diol + GSH + H+ -> pmet_HMR_6998  (cytosol)
   Genes: GSTO2 or GSTP1 or MGST2 or GSTT2 or GSTM1 or GSTM3 or MGST3 or GSTO1 or GSTM4 or GSTA4 or GSTK1 or GSTM2

12. (No1)
   2.0276e-07 prot_Q9H4Y5 [extracellular] + pmet_HMR_6998 [cytosol] -> 7,8-dihydro-7-hydroxy-8-S-glutathionyl-benzo[a]pyrene [cytosol] + H2O [cytosol]
   Genes: GSTO2

13. (No2)
   2.0276e-07 prot_P09211 [extracellular] + pmet_HMR_6998 [cytosol] -> 7,8-dihydro-7-hydroxy-8-S-glutathionyl-benzo[a]pyrene [cytosol] + H2O [cytosol]
   Genes: GSTP1

14. (No3)
   2.0276e-07 prot_Q99735 [extracellular] + pmet_HMR_6998 [cytosol] -> 7,8-dihydro-7-hydroxy-8-S-glutathionyl-benzo[a]pyrene [cytosol] + H2O [cytosol]
   Genes: MGST2

15. (No4)
   2.0276e-07 prot_P09488 [extracellular] + pmet_HMR_6998 [cytosol] -> 7,8-dihydro-7-hydroxy-8-S-glutathionyl-benzo[a]pyrene [cytosol] + H2O [cytosol]
   Genes: GSTM1

16. (No5)
   2.0276e-07 prot_P21266 [extracellular] + pmet_HMR_6998 [cytosol] -> 7,8-dihydro-7-hydroxy-8-S-glutathionyl-benzo[a]pyrene [cytosol] + H2O [cytosol]
   Genes: GSTM3

17. (No6)
   2.0276e-07 prot_O14880 [extracellular] + pmet_HMR_6998 [cytosol] -> 7,8-dihydro-7-hydroxy-8-S-glutathionyl-benzo[a]pyrene [cytosol] + H2O [cytosol]
   Genes: MGST3

18. (No7)
   2.0276e-07 prot_P78417 [extracellular] + pmet_HMR_6998 [cytosol] -> 7,8-dihydro-7-hydroxy-8-S-glutathionyl-benzo[a]pyrene [cytosol] + H2O [cytosol]
   Genes: GSTO1

19. (No8)
   2.0276e-07 prot_Q03013 [extracellular] + pmet_HMR_6998 [cytosol] -> 7,8-dihydro-7-hydroxy-8-S-glutathionyl-benzo[a]pyrene [cytosol] + H2O [cytosol]
   Genes: GSTM4

20. (No9)
   2.0276e-07 prot_O15217 [extracellular] + pmet_HMR_6998 [cytosol] -> 7,8-dihydro-7-hydroxy-8-S-glutathionyl-benzo[a]pyrene [cytosol] + H2O [cytosol]
   Genes: GSTA4

21. (No10)
   2.0276e-07 prot_Q9Y2Q3 [extracellular] + pmet_HMR_6998 [cytosol] -> 7,8-dihydro-7-hydroxy-8-S-glutathionyl-benzo[a]pyrene [cytosol] + H2O [cytosol]
   Genes: GSTK1

22. (No11)
   2.0276e-07 prot_P28161 [extracellular] + pmet_HMR_6998 [cytosol] -> 7,8-dihydro-7-hydroxy-8-S-glutathionyl-benzo[a]pyrene [cytosol] + H2O [cytosol]
   Genes: GSTM2

23. (arm)
   benzo[a]pyrene-7,8-diol + H+ + NADPH + O2 -> pmet_HMR_6999  (cytosol)
   Genes: CYP1B1 or CYP1A1

24. (No1)
   2.1786e-05 prot_Q16678 [extracellular] + pmet_HMR_6999 [cytosol] -> benzo[a]pyrene-7,8-dihydrodiol-9,10-oxide [cytosol] + H2O [cytosol] + NADP+ [cytosol]
   Genes: CYP1B1

25. (No2)
   2.1786e-05 prot_P04798 [extracellular] + pmet_HMR_6999 [cytosol] -> benzo[a]pyrene-7,8-dihydrodiol-9,10-oxide [cytosol] + H2O [cytosol] + NADP+ [cytosol]
   Genes: CYP1A1

26. (reversible) (No1)
   benzo[a]pyrene-7,8-diol [cytosol] + 0.00020745 prot_P07099 [extracellular] -> benzo[a]pyrene-7,8-oxide [cytosol] + H2O [cytosol]
   Genes: EPHX1

27. (No2)
   2.1786e-05 prot_P04798 [extracellular] + pmet_HMR_6993 [cytosol] -> benzo[a]pyrene-7,8-oxide [cytosol] + H2O [cytosol] + NADP+ [cytosol]
   Genes: CYP1A1

28. (arm)
   benzo[a]pyrene + H+ + NADPH + O2 -> pmet_HMR_6994  (cytosol)
   Genes: CYP1B1 or CYP1A1

29. (No1)
   2.1786e-05 prot_Q16678 [extracellular] + pmet_HMR_6994 [cytosol] -> benzo[a]pyrene-4,5-oxide [cytosol] + H2O [cytosol] + NADP+ [cytosol]
   Genes: CYP1B1

30. (reversible) (arm)
   benzo[a]pyrene-4,5-oxide + GSH + H+ -> pmet_HMR_6995_REV  (cytosol)
   Genes: GSTO2 or GSTP1 or MGST2 or GSTT2 or GSTM1 or GSTM3 or MGST3 or GSTO1 or GSTM4 or GSTA4 or GSTK1 or GSTM2

31. (reversible) (No1)
   2.0276e-07 prot_Q9H4Y5 [extracellular] + pmet_HMR_6995_REV [cytosol] -> 4,5-dihydro-4-hydroxy-5-S-glutathionyl-benzo[a]pyrene [cytosol]
   Genes: GSTO2

32. (arm)
   4,5-dihydro-4-hydroxy-5-S-glutathionyl-benzo[a]pyrene -> pmet_HMR_6995  (cytosol)
   Genes: GSTO2 or GSTP1 or MGST2 or GSTT2 or GSTM1 or GSTM3 or MGST3 or GSTO1 or GSTM4 or GSTA4 or GSTK1 or GSTM2

33. (No1)
   2.8935e-08 prot_Q9H4Y5 [extracellular] + pmet_HMR_6995 [cytosol] -> benzo[a]pyrene-4,5-oxide [cytosol] + GSH [cytosol] + H+ [cytosol]
   Genes: GSTO2

34. (arm)
   (1R,2S)-naphthalene 1,2-oxide + GSH -> pmet_HMR_7003  (cytosol)
   Genes: GSTO2 or GSTP1 or MGST2 or GSTT2 or GSTM1 or GSTM3 or MGST3 or GSTO1 or GSTM4 or GSTA4 or GSTK1 or GSTM2

35. (No1)
   2.0276e-07 prot_Q9H4Y5 [extracellular] + pmet_HMR_7003 [cytosol] -> (1R)-hydroxy-(2R)-glutathionyl-1,2-dihydronaphthalene [cytosol] + H+ [cytosol]
   Genes: GSTO2

36. (No2)
   2.0276e-07 prot_P09211 [extracellular] + pmet_HMR_7003 [cytosol] -> (1R)-hydroxy-(2R)-glutathionyl-1,2-dihydronaphthalene [cytosol] + H+ [cytosol]
   Genes: GSTP1

37. (No3)
   2.0276e-07 prot_Q99735 [extracellular] + pmet_HMR_7003 [cytosol] -> (1R)-hydroxy-(2R)-glutathionyl-1,2-dihydronaphthalene [cytosol] + H+ [cytosol]
   Genes: MGST2

38. (No4)
   2.0276e-07 prot_P09488 [extracellular] + pmet_HMR_7003 [cytosol] -> (1R)-hydroxy-(2R)-glutathionyl-1,2-dihydronaphthalene [cytosol] + H+ [cytosol]
   Genes: GSTM1

39. (No5)
   2.0276e-07 prot_P21266 [extracellular] + pmet_HMR_7003 [cytosol] -> (1R)-hydroxy-(2R)-glutathionyl-1,2-dihydronaphthalene [cytosol] + H+ [cytosol]
   Genes: GSTM3

40. (No6)
   2.0276e-07 prot_O14880 [extracellular] + pmet_HMR_7003 [cytosol] -> (1R)-hydroxy-(2R)-glutathionyl-1,2-dihydronaphthalene [cytosol] + H+ [cytosol]
   Genes: MGST3

41. (No7)
   2.0276e-07 prot_P78417 [extracellular] + pmet_HMR_7003 [cytosol] -> (1R)-hydroxy-(2R)-glutathionyl-1,2-dihydronaphthalene [cytosol] + H+ [cytosol]
   Genes: GSTO1

42. (No8)
   2.0276e-07 prot_Q03013 [extracellular] + pmet_HMR_7003 [cytosol] -> (1R)-hydroxy-(2R)-glutathionyl-1,2-dihydronaphthalene [cytosol] + H+ [cytosol]
   Genes: GSTM4

43. (No9)
   2.0276e-07 prot_O15217 [extracellular] + pmet_HMR_7003 [cytosol] -> (1R)-hydroxy-(2R)-glutathionyl-1,2-dihydronaphthalene [cytosol] + H+ [cytosol]
   Genes: GSTA4

44. (No10)
   2.0276e-07 prot_Q9Y2Q3 [extracellular] + pmet_HMR_7003 [cytosol] -> (1R)-hydroxy-(2R)-glutathionyl-1,2-dihydronaphthalene [cytosol] + H+ [cytosol]
   Genes: GSTK1

45. (No11)
   2.0276e-07 prot_P28161 [extracellular] + pmet_HMR_7003 [cytosol] -> (1R)-hydroxy-(2R)-glutathionyl-1,2-dihydronaphthalene [cytosol] + H+ [cytosol]
   Genes: GSTM2

46. (arm)
   (1S,2R)-naphthalene 1,2-oxide + GSH -> pmet_HMR_7013  (cytosol)
   Genes: GSTO2 or GSTP1 or MGST2 or GSTT2 or GSTM1 or GSTM3 or MGST3 or GSTO1 or GSTM4 or GSTA4 or GSTK1 or GSTM2

47. (No1)
   2.0276e-07 prot_Q9H4Y5 [extracellular] + pmet_HMR_7013 [cytosol] -> (1S)-hydroxy-(2S)-glutathionyl-1,2-dihydronaphthalene [cytosol] + H+ [cytosol]
   Genes: GSTO2

48. (No2)
   2.0276e-07 prot_P09211 [extracellular] + pmet_HMR_7013 [cytosol] -> (1S)-hydroxy-(2S)-glutathionyl-1,2-dihydronaphthalene [cytosol] + H+ [cytosol]
   Genes: GSTP1

49. (No3)
   2.0276e-07 prot_Q99735 [extracellular] + pmet_HMR_7013 [cytosol] -> (1S)-hydroxy-(2S)-glutathionyl-1,2-dihydronaphthalene [cytosol] + H+ [cytosol]
   Genes: MGST2

50. (No4)
   2.0276e-07 prot_P09488 [extracellular] + pmet_HMR_7013 [cytosol] -> (1S)-hydroxy-(2S)-glutathionyl-1,2-dihydronaphthalene [cytosol] + H+ [cytosol]
   Genes: GSTM1

51. (No5)
   2.0276e-07 prot_P21266 [extracellular] + pmet_HMR_7013 [cytosol] -> (1S)-hydroxy-(2S)-glutathionyl-1,2-dihydronaphthalene [cytosol] + H+ [cytosol]
   Genes: GSTM3

52. (No6)
   2.0276e-07 prot_O14880 [extracellular] + pmet_HMR_7013 [cytosol] -> (1S)-hydroxy-(2S)-glutathionyl-1,2-dihydronaphthalene [cytosol] + H+ [cytosol]
   Genes: MGST3

53. (No7)
   2.0276e-07 prot_P78417 [extracellular] + pmet_HMR_7013 [cytosol] -> (1S)-hydroxy-(2S)-glutathionyl-1,2-dihydronaphthalene [cytosol] + H+ [cytosol]
   Genes: GSTO1

54. (No8)
   2.0276e-07 prot_Q03013 [extracellular] + pmet_HMR_7013 [cytosol] -> (1S)-hydroxy-(2S)-glutathionyl-1,2-dihydronaphthalene [cytosol] + H+ [cytosol]
   Genes: GSTM4

55. (No9)
   2.0276e-07 prot_O15217 [extracellular] + pmet_HMR_7013 [cytosol] -> (1S)-hydroxy-(2S)-glutathionyl-1,2-dihydronaphthalene [cytosol] + H+ [cytosol]
   Genes: GSTA4

56. (No10)
   2.0276e-07 prot_Q9Y2Q3 [extracellular] + pmet_HMR_7013 [cytosol] -> (1S)-hydroxy-(2S)-glutathionyl-1,2-dihydronaphthalene [cytosol] + H+ [cytosol]
   Genes: GSTK1

57. (No11)
   2.0276e-07 prot_P28161 [extracellular] + pmet_HMR_7013 [cytosol] -> (1S)-hydroxy-(2S)-glutathionyl-1,2-dihydronaphthalene [cytosol] + H+ [cytosol]
   Genes: GSTM2

58. (arm)
   aflatoxin B1-exo-8,9-epoxide + GSH + H+ -> pmet_HMR_7022  (cytosol)
   Genes: GSTO2 or GSTP1 or MGST2 or GSTT2 or GSTM1 or GSTM3 or MGST3 or GSTO1 or GSTM4 or GSTA4 or GSTK1 or GSTM2

59. (No1)
   2.0276e-07 prot_Q9H4Y5 [extracellular] + pmet_HMR_7022 [cytosol] -> aflatoxin B1-exo-8,9-epoxide-GSH [cytosol]
   Genes: GSTO2

60. (No2)
   2.0276e-07 prot_P09211 [extracellular] + pmet_HMR_7022 [cytosol] -> aflatoxin B1-exo-8,9-epoxide-GSH [cytosol]
   Genes: GSTP1

61. (No3)
   2.0276e-07 prot_Q99735 [extracellular] + pmet_HMR_7022 [cytosol] -> aflatoxin B1-exo-8,9-epoxide-GSH [cytosol]
   Genes: MGST2

62. (No4)
   2.0276e-07 prot_P09488 [extracellular] + pmet_HMR_7022 [cytosol] -> aflatoxin B1-exo-8,9-epoxide-GSH [cytosol]
   Genes: GSTM1

63. (No5)
   2.0276e-07 prot_P21266 [extracellular] + pmet_HMR_7022 [cytosol] -> aflatoxin B1-exo-8,9-epoxide-GSH [cytosol]
   Genes: GSTM3

64. (No6)
   2.0276e-07 prot_O14880 [extracellular] + pmet_HMR_7022 [cytosol] -> aflatoxin B1-exo-8,9-epoxide-GSH [cytosol]
   Genes: MGST3

65. (No7)
   2.0276e-07 prot_P78417 [extracellular] + pmet_HMR_7022 [cytosol] -> aflatoxin B1-exo-8,9-epoxide-GSH [cytosol]
   Genes: GSTO1

66. (No8)
   2.0276e-07 prot_Q03013 [extracellular] + pmet_HMR_7022 [cytosol] -> aflatoxin B1-exo-8,9-epoxide-GSH [cytosol]
   Genes: GSTM4

67. (No9)
   2.0276e-07 prot_O15217 [extracellular] + pmet_HMR_7022 [cytosol] -> aflatoxin B1-exo-8,9-epoxide-GSH [cytosol]
   Genes: GSTA4

68. (No10)
   2.0276e-07 prot_Q9Y2Q3 [extracellular] + pmet_HMR_7022 [cytosol] -> aflatoxin B1-exo-8,9-epoxide-GSH [cytosol]
   Genes: GSTK1

69. (No11)
   2.0276e-07 prot_P28161 [extracellular] + pmet_HMR_7022 [cytosol] -> aflatoxin B1-exo-8,9-epoxide-GSH [cytosol]
   Genes: GSTM2

70. (arm)
   GSH + trichloroethene -> pmet_HMR_7029  (cytosol)
   Genes: GSTO2 or GSTP1 or MGST2 or GSTT2 or GSTM1 or GSTM3 or MGST3 or GSTO1 or GSTM4 or GSTA4 or GSTK1 or GSTM2

71. (No1)
   2.0276e-07 prot_Q9H4Y5 [extracellular] + pmet_HMR_7029 [cytosol] -> hydrochloride [cytosol] + S-(1,2-dichlorovinyl)glutathione [cytosol]
   Genes: GSTO2

72. (No2)
   2.0276e-07 prot_P09211 [extracellular] + pmet_HMR_7029 [cytosol] -> hydrochloride [cytosol] + S-(1,2-dichlorovinyl)glutathione [cytosol]
   Genes: GSTP1

73. (No3)
   2.0276e-07 prot_Q99735 [extracellular] + pmet_HMR_7029 [cytosol] -> hydrochloride [cytosol] + S-(1,2-dichlorovinyl)glutathione [cytosol]
   Genes: MGST2

74. (No4)
   2.0276e-07 prot_P09488 [extracellular] + pmet_HMR_7029 [cytosol] -> hydrochloride [cytosol] + S-(1,2-dichlorovinyl)glutathione [cytosol]
   Genes: GSTM1

75. (No5)
   2.0276e-07 prot_P21266 [extracellular] + pmet_HMR_7029 [cytosol] -> hydrochloride [cytosol] + S-(1,2-dichlorovinyl)glutathione [cytosol]
   Genes: GSTM3

76. (No6)
   2.0276e-07 prot_O14880 [extracellular] + pmet_HMR_7029 [cytosol] -> hydrochloride [cytosol] + S-(1,2-dichlorovinyl)glutathione [cytosol]
   Genes: MGST3

77. (No7)
   2.0276e-07 prot_P78417 [extracellular] + pmet_HMR_7029 [cytosol] -> hydrochloride [cytosol] + S-(1,2-dichlorovinyl)glutathione [cytosol]
   Genes: GSTO1

78. (No8)
   2.0276e-07 prot_Q03013 [extracellular] + pmet_HMR_7029 [cytosol] -> hydrochloride [cytosol] + S-(1,2-dichlorovinyl)glutathione [cytosol]
   Genes: GSTM4

79. (No9)
   2.0276e-07 prot_O15217 [extracellular] + pmet_HMR_7029 [cytosol] -> hydrochloride [cytosol] + S-(1,2-dichlorovinyl)glutathione [cytosol]
   Genes: GSTA4

80. (No10)
   2.0276e-07 prot_Q9Y2Q3 [extracellular] + pmet_HMR_7029 [cytosol] -> hydrochloride [cytosol] + S-(1,2-dichlorovinyl)glutathione [cytosol]
   Genes: GSTK1

81. (No11)
   2.0276e-07 prot_P28161 [extracellular] + pmet_HMR_7029 [cytosol] -> hydrochloride [cytosol] + S-(1,2-dichlorovinyl)glutathione [cytosol]
   Genes: GSTM2

82. (arm)
   bromobenzene-3,4-oxide + GSH + H+ -> pmet_HMR_7041  (cytosol)
   Genes: GSTO2 or GSTP1 or MGST2 or GSTT2 or GSTM1 or GSTM3 or MGST3 or GSTO1 or GSTM4 or GSTA4 or GSTK1 or GSTM2

83. (No1)
   2.0276e-07 prot_Q9H4Y5 [extracellular] + pmet_HMR_7041 [cytosol] -> 3,4-dihydro-3-hydroxy-4-S-glutathionyl bromobenzene [cytosol]
   Genes: GSTO2

84. (No2)
   2.0276e-07 prot_P09211 [extracellular] + pmet_HMR_7041 [cytosol] -> 3,4-dihydro-3-hydroxy-4-S-glutathionyl bromobenzene [cytosol]
   Genes: GSTP1

85. (No3)
   2.0276e-07 prot_Q99735 [extracellular] + pmet_HMR_7041 [cytosol] -> 3,4-dihydro-3-hydroxy-4-S-glutathionyl bromobenzene [cytosol]
   Genes: MGST2

86. (No4)
   2.0276e-07 prot_P09488 [extracellular] + pmet_HMR_7041 [cytosol] -> 3,4-dihydro-3-hydroxy-4-S-glutathionyl bromobenzene [cytosol]
   Genes: GSTM1

87. (No5)
   2.0276e-07 prot_P21266 [extracellular] + pmet_HMR_7041 [cytosol] -> 3,4-dihydro-3-hydroxy-4-S-glutathionyl bromobenzene [cytosol]
   Genes: GSTM3

88. (No6)
   2.0276e-07 prot_O14880 [extracellular] + pmet_HMR_7041 [cytosol] -> 3,4-dihydro-3-hydroxy-4-S-glutathionyl bromobenzene [cytosol]
   Genes: MGST3

89. (No7)
   2.0276e-07 prot_P78417 [extracellular] + pmet_HMR_7041 [cytosol] -> 3,4-dihydro-3-hydroxy-4-S-glutathionyl bromobenzene [cytosol]
   Genes: GSTO1

90. (No8)
   2.0276e-07 prot_Q03013 [extracellular] + pmet_HMR_7041 [cytosol] -> 3,4-dihydro-3-hydroxy-4-S-glutathionyl bromobenzene [cytosol]
   Genes: GSTM4

91. (No9)
   2.0276e-07 prot_O15217 [extracellular] + pmet_HMR_7041 [cytosol] -> 3,4-dihydro-3-hydroxy-4-S-glutathionyl bromobenzene [cytosol]
   Genes: GSTA4

92. (No10)
   2.0276e-07 prot_Q9Y2Q3 [extracellular] + pmet_HMR_7041 [cytosol] -> 3,4-dihydro-3-hydroxy-4-S-glutathionyl bromobenzene [cytosol]
   Genes: GSTK1

93. (No11)
   2.0276e-07 prot_P28161 [extracellular] + pmet_HMR_7041 [cytosol] -> 3,4-dihydro-3-hydroxy-4-S-glutathionyl bromobenzene [cytosol]
   Genes: GSTM2

94. (arm)
   bromobenzene-2,3-oxide + GSH + H+ -> pmet_HMR_7050  (cytosol)
   Genes: GSTO2 or GSTP1 or MGST2 or GSTT2 or GSTM1 or GSTM3 or MGST3 or GSTO1 or GSTM4 or GSTA4 or GSTK1 or GSTM2

95. (No1)
   2.0276e-07 prot_Q9H4Y5 [extracellular] + pmet_HMR_7050 [cytosol] -> 2,3-dihydro-2-S-glutathionyl-3-hydroxy bromobenzene [cytosol]
   Genes: GSTO2

96. (No2)
   2.0276e-07 prot_P09211 [extracellular] + pmet_HMR_7050 [cytosol] -> 2,3-dihydro-2-S-glutathionyl-3-hydroxy bromobenzene [cytosol]
   Genes: GSTP1

97. (No3)
   2.0276e-07 prot_Q99735 [extracellular] + pmet_HMR_7050 [cytosol] -> 2,3-dihydro-2-S-glutathionyl-3-hydroxy bromobenzene [cytosol]
   Genes: MGST2

98. (No4)
   2.0276e-07 prot_P09488 [extracellular] + pmet_HMR_7050 [cytosol] -> 2,3-dihydro-2-S-glutathionyl-3-hydroxy bromobenzene [cytosol]
   Genes: GSTM1

99. (No5)
   2.0276e-07 prot_P21266 [extracellular] + pmet_HMR_7050 [cytosol] -> 2,3-dihydro-2-S-glutathionyl-3-hydroxy bromobenzene [cytosol]
   Genes: GSTM3

100. (No6)
   2.0276e-07 prot_O14880 [extracellular] + pmet_HMR_7050 [cytosol] -> 2,3-dihydro-2-S-glutathionyl-3-hydroxy bromobenzene [cytosol]
   Genes: MGST3

101. (No7)
   2.0276e-07 prot_P78417 [extracellular] + pmet_HMR_7050 [cytosol] -> 2,3-dihydro-2-S-glutathionyl-3-hydroxy bromobenzene [cytosol]
   Genes: GSTO1

102. (No8)
   2.0276e-07 prot_Q03013 [extracellular] + pmet_HMR_7050 [cytosol] -> 2,3-dihydro-2-S-glutathionyl-3-hydroxy bromobenzene [cytosol]
   Genes: GSTM4

103. (No9)
   2.0276e-07 prot_O15217 [extracellular] + pmet_HMR_7050 [cytosol] -> 2,3-dihydro-2-S-glutathionyl-3-hydroxy bromobenzene [cytosol]
   Genes: GSTA4

104. (No10)
   2.0276e-07 prot_Q9Y2Q3 [extracellular] + pmet_HMR_7050 [cytosol] -> 2,3-dihydro-2-S-glutathionyl-3-hydroxy bromobenzene [cytosol]
   Genes: GSTK1

105. (No11)
   2.0276e-07 prot_P28161 [extracellular] + pmet_HMR_7050 [cytosol] -> 2,3-dihydro-2-S-glutathionyl-3-hydroxy bromobenzene [cytosol]
   Genes: GSTM2

106. (arm)
   1-nitronaphthalene-5,6-oxide + GSH + H+ -> pmet_HMR_7079  (cytosol)
   Genes: GSTO2 or GSTP1 or MGST2 or GSTT2 or GSTM1 or GSTM3 or MGST3 or GSTO1 or GSTM4 or GSTA4 or GSTK1 or GSTM2

107. (No1)
   2.0276e-07 prot_Q9H4Y5 [extracellular] + pmet_HMR_7079 [cytosol] -> 1-nitro-5-hydroxy-6-glutathionyl-5,6-dihydronaphthalene [cytosol]
   Genes: GSTO2

108. (No2)
   2.0276e-07 prot_P09211 [extracellular] + pmet_HMR_7079 [cytosol] -> 1-nitro-5-hydroxy-6-glutathionyl-5,6-dihydronaphthalene [cytosol]
   Genes: GSTP1

109. (No3)
   2.0276e-07 prot_Q99735 [extracellular] + pmet_HMR_7079 [cytosol] -> 1-nitro-5-hydroxy-6-glutathionyl-5,6-dihydronaphthalene [cytosol]
   Genes: MGST2

110. (No4)
   2.0276e-07 prot_P09488 [extracellular] + pmet_HMR_7079 [cytosol] -> 1-nitro-5-hydroxy-6-glutathionyl-5,6-dihydronaphthalene [cytosol]
   Genes: GSTM1

111. (No5)
   2.0276e-07 prot_P21266 [extracellular] + pmet_HMR_7079 [cytosol] -> 1-nitro-5-hydroxy-6-glutathionyl-5,6-dihydronaphthalene [cytosol]
   Genes: GSTM3

112. (No6)
   2.0276e-07 prot_O14880 [extracellular] + pmet_HMR_7079 [cytosol] -> 1-nitro-5-hydroxy-6-glutathionyl-5,6-dihydronaphthalene [cytosol]
   Genes: MGST3

113. (No7)
   2.0276e-07 prot_P78417 [extracellular] + pmet_HMR_7079 [cytosol] -> 1-nitro-5-hydroxy-6-glutathionyl-5,6-dihydronaphthalene [cytosol]
   Genes: GSTO1

114. (No8)
   2.0276e-07 prot_Q03013 [extracellular] + pmet_HMR_7079 [cytosol] -> 1-nitro-5-hydroxy-6-glutathionyl-5,6-dihydronaphthalene [cytosol]
   Genes: GSTM4

115. (No9)
   2.0276e-07 prot_O15217 [extracellular] + pmet_HMR_7079 [cytosol] -> 1-nitro-5-hydroxy-6-glutathionyl-5,6-dihydronaphthalene [cytosol]
   Genes: GSTA4

116. (No10)
   2.0276e-07 prot_Q9Y2Q3 [extracellular] + pmet_HMR_7079 [cytosol] -> 1-nitro-5-hydroxy-6-glutathionyl-5,6-dihydronaphthalene [cytosol]
   Genes: GSTK1

117. (No11)
   2.0276e-07 prot_P28161 [extracellular] + pmet_HMR_7079 [cytosol] -> 1-nitro-5-hydroxy-6-glutathionyl-5,6-dihydronaphthalene [cytosol]
   Genes: GSTM2

118. (arm)
   1-nitronaphthalene-5,6-oxide + GSH + H+ -> pmet_HMR_7080  (cytosol)
   Genes: GSTO2 or GSTP1 or MGST2 or GSTT2 or GSTM1 or GSTM3 or MGST3 or GSTO1 or GSTM4 or GSTA4 or GSTK1 or GSTM2

119. (No1)
   2.0276e-07 prot_Q9H4Y5 [extracellular] + pmet_HMR_7080 [cytosol] -> 1-nitro-5-glutathionyl-6-hydroxy-5,6-dihydronaphthalene [cytosol]
   Genes: GSTO2

120. (No2)
   2.0276e-07 prot_P09211 [extracellular] + pmet_HMR_7080 [cytosol] -> 1-nitro-5-glutathionyl-6-hydroxy-5,6-dihydronaphthalene [cytosol]
   Genes: GSTP1

121. (No3)
   2.0276e-07 prot_Q99735 [extracellular] + pmet_HMR_7080 [cytosol] -> 1-nitro-5-glutathionyl-6-hydroxy-5,6-dihydronaphthalene [cytosol]
   Genes: MGST2

122. (No4)
   2.0276e-07 prot_P09488 [extracellular] + pmet_HMR_7080 [cytosol] -> 1-nitro-5-glutathionyl-6-hydroxy-5,6-dihydronaphthalene [cytosol]
   Genes: GSTM1

123. (No5)
   2.0276e-07 prot_P21266 [extracellular] + pmet_HMR_7080 [cytosol] -> 1-nitro-5-glutathionyl-6-hydroxy-5,6-dihydronaphthalene [cytosol]
   Genes: GSTM3

124. (No6)
   2.0276e-07 prot_O14880 [extracellular] + pmet_HMR_7080 [cytosol] -> 1-nitro-5-glutathionyl-6-hydroxy-5,6-dihydronaphthalene [cytosol]
   Genes: MGST3

125. (No7)
   2.0276e-07 prot_P78417 [extracellular] + pmet_HMR_7080 [cytosol] -> 1-nitro-5-glutathionyl-6-hydroxy-5,6-dihydronaphthalene [cytosol]
   Genes: GSTO1

126. (No8)
   2.0276e-07 prot_Q03013 [extracellular] + pmet_HMR_7080 [cytosol] -> 1-nitro-5-glutathionyl-6-hydroxy-5,6-dihydronaphthalene [cytosol]
   Genes: GSTM4

127. (No9)
   2.0276e-07 prot_O15217 [extracellular] + pmet_HMR_7080 [cytosol] -> 1-nitro-5-glutathionyl-6-hydroxy-5,6-dihydronaphthalene [cytosol]
   Genes: GSTA4

128. (No10)
   2.0276e-07 prot_Q9Y2Q3 [extracellular] + pmet_HMR_7080 [cytosol] -> 1-nitro-5-glutathionyl-6-hydroxy-5,6-dihydronaphthalene [cytosol]
   Genes: GSTK1

129. (No11)
   2.0276e-07 prot_P28161 [extracellular] + pmet_HMR_7080 [cytosol] -> 1-nitro-5-glutathionyl-6-hydroxy-5,6-dihydronaphthalene [cytosol]
   Genes: GSTM2

130. (arm)
   1-nitronaphthalene-7,8-oxide + GSH + H+ -> pmet_HMR_7083  (cytosol)
   Genes: GSTO2 or GSTP1 or MGST2 or GSTT2 or GSTM1 or GSTM3 or MGST3 or GSTO1 or GSTM4 or GSTA4 or GSTK1 or GSTM2

131. (No1)
   2.0276e-07 prot_Q9H4Y5 [extracellular] + pmet_HMR_7083 [cytosol] -> 1-nitro-7-hydroxy-8-glutathionyl-7,8-dihydronaphthalene [cytosol]
   Genes: GSTO2

132. (No2)
   2.0276e-07 prot_P09211 [extracellular] + pmet_HMR_7083 [cytosol] -> 1-nitro-7-hydroxy-8-glutathionyl-7,8-dihydronaphthalene [cytosol]
   Genes: GSTP1

133. (No3)
   2.0276e-07 prot_Q99735 [extracellular] + pmet_HMR_7083 [cytosol] -> 1-nitro-7-hydroxy-8-glutathionyl-7,8-dihydronaphthalene [cytosol]
   Genes: MGST2

134. (No4)
   2.0276e-07 prot_P09488 [extracellular] + pmet_HMR_7083 [cytosol] -> 1-nitro-7-hydroxy-8-glutathionyl-7,8-dihydronaphthalene [cytosol]
   Genes: GSTM1

135. (No5)
   2.0276e-07 prot_P21266 [extracellular] + pmet_HMR_7083 [cytosol] -> 1-nitro-7-hydroxy-8-glutathionyl-7,8-dihydronaphthalene [cytosol]
   Genes: GSTM3

136. (No6)
   2.0276e-07 prot_O14880 [extracellular] + pmet_HMR_7083 [cytosol] -> 1-nitro-7-hydroxy-8-glutathionyl-7,8-dihydronaphthalene [cytosol]
   Genes: MGST3

137. (No7)
   2.0276e-07 prot_P78417 [extracellular] + pmet_HMR_7083 [cytosol] -> 1-nitro-7-hydroxy-8-glutathionyl-7,8-dihydronaphthalene [cytosol]
   Genes: GSTO1

138. (No8)
   2.0276e-07 prot_Q03013 [extracellular] + pmet_HMR_7083 [cytosol] -> 1-nitro-7-hydroxy-8-glutathionyl-7,8-dihydronaphthalene [cytosol]
   Genes: GSTM4

139. (No9)
   2.0276e-07 prot_O15217 [extracellular] + pmet_HMR_7083 [cytosol] -> 1-nitro-7-hydroxy-8-glutathionyl-7,8-dihydronaphthalene [cytosol]
   Genes: GSTA4

140. (No10)
   2.0276e-07 prot_Q9Y2Q3 [extracellular] + pmet_HMR_7083 [cytosol] -> 1-nitro-7-hydroxy-8-glutathionyl-7,8-dihydronaphthalene [cytosol]
   Genes: GSTK1

141. (No11)
   2.0276e-07 prot_P28161 [extracellular] + pmet_HMR_7083 [cytosol] -> 1-nitro-7-hydroxy-8-glutathionyl-7,8-dihydronaphthalene [cytosol]
   Genes: GSTM2

142. (arm)
   1-nitronaphthalene-7,8-oxide + GSH + H+ -> pmet_HMR_7084  (cytosol)
   Genes: GSTO2 or GSTP1 or MGST2 or GSTT2 or GSTM1 or GSTM3 or MGST3 or GSTO1 or GSTM4 or GSTA4 or GSTK1 or GSTM2

143. (No1)
   2.0276e-07 prot_Q9H4Y5 [extracellular] + pmet_HMR_7084 [cytosol] -> 1-nitro-7-glutathionyl-8-hydroxy-7,8-dihydronaphthalene [cytosol]
   Genes: GSTO2

144. (No2)
   2.0276e-07 prot_P09211 [extracellular] + pmet_HMR_7084 [cytosol] -> 1-nitro-7-glutathionyl-8-hydroxy-7,8-dihydronaphthalene [cytosol]
   Genes: GSTP1

145. (No3)
   2.0276e-07 prot_Q99735 [extracellular] + pmet_HMR_7084 [cytosol] -> 1-nitro-7-glutathionyl-8-hydroxy-7,8-dihydronaphthalene [cytosol]
   Genes: MGST2

146. (No4)
   2.0276e-07 prot_P09488 [extracellular] + pmet_HMR_7084 [cytosol] -> 1-nitro-7-glutathionyl-8-hydroxy-7,8-dihydronaphthalene [cytosol]
   Genes: GSTM1

147. (No5)
   2.0276e-07 prot_P21266 [extracellular] + pmet_HMR_7084 [cytosol] -> 1-nitro-7-glutathionyl-8-hydroxy-7,8-dihydronaphthalene [cytosol]
   Genes: GSTM3

148. (No6)
   2.0276e-07 prot_O14880 [extracellular] + pmet_HMR_7084 [cytosol] -> 1-nitro-7-glutathionyl-8-hydroxy-7,8-dihydronaphthalene [cytosol]
   Genes: MGST3

149. (No7)
   2.0276e-07 prot_P78417 [extracellular] + pmet_HMR_7084 [cytosol] -> 1-nitro-7-glutathionyl-8-hydroxy-7,8-dihydronaphthalene [cytosol]
   Genes: GSTO1

150. (No8)
   2.0276e-07 prot_Q03013 [extracellular] + pmet_HMR_7084 [cytosol] -> 1-nitro-7-glutathionyl-8-hydroxy-7,8-dihydronaphthalene [cytosol]
   Genes: GSTM4

151. (No9)
   2.0276e-07 prot_O15217 [extracellular] + pmet_HMR_7084 [cytosol] -> 1-nitro-7-glutathionyl-8-hydroxy-7,8-dihydronaphthalene [cytosol]
   Genes: GSTA4

152. (No10)
   2.0276e-07 prot_Q9Y2Q3 [extracellular] + pmet_HMR_7084 [cytosol] -> 1-nitro-7-glutathionyl-8-hydroxy-7,8-dihydronaphthalene [cytosol]
   Genes: GSTK1

153. (No11)
   2.0276e-07 prot_P28161 [extracellular] + pmet_HMR_7084 [cytosol] -> 1-nitro-7-glutathionyl-8-hydroxy-7,8-dihydronaphthalene [cytosol]
   Genes: GSTM2

154. (arm)
   2,2-dichloroacetaldehyde + GSH + H+ -> pmet_HMR_7089  (cytosol)
   Genes: GSTO2 or GSTP1 or MGST2 or GSTT2 or GSTM1 or GSTM3 or MGST3 or GSTO1 or GSTM4 or GSTA4 or GSTK1 or GSTM2

155. (No1)
   2.0276e-07 prot_Q9H4Y5 [extracellular] + pmet_HMR_7089 [cytosol] -> S-(2,2-dichloro-1-hydroxy)ethyl glutathione [cytosol]
   Genes: GSTO2

156. (No2)
   2.0276e-07 prot_P09211 [extracellular] + pmet_HMR_7089 [cytosol] -> S-(2,2-dichloro-1-hydroxy)ethyl glutathione [cytosol]
   Genes: GSTP1

157. (No3)
   2.0276e-07 prot_Q99735 [extracellular] + pmet_HMR_7089 [cytosol] -> S-(2,2-dichloro-1-hydroxy)ethyl glutathione [cytosol]
   Genes: MGST2

158. (No4)
   2.0276e-07 prot_P09488 [extracellular] + pmet_HMR_7089 [cytosol] -> S-(2,2-dichloro-1-hydroxy)ethyl glutathione [cytosol]
   Genes: GSTM1

159. (No5)
   2.0276e-07 prot_P21266 [extracellular] + pmet_HMR_7089 [cytosol] -> S-(2,2-dichloro-1-hydroxy)ethyl glutathione [cytosol]
   Genes: GSTM3

160. (No6)
   2.0276e-07 prot_O14880 [extracellular] + pmet_HMR_7089 [cytosol] -> S-(2,2-dichloro-1-hydroxy)ethyl glutathione [cytosol]
   Genes: MGST3